BH (cumbof/muODE): molybdopterin biosynthesis
Organism: an organism or community that the file does not name
3 reactions and 3 genes.

- H2O + GTP -> PPi + H+ + 8-amino-2,12,12-trihydroxy-4,4a,5a,6,9,10,11,11a,12,12a-decahydro-[1,3,2]dioxaphosphinino[4',5':5,6]pyrano[3,2-g]pteridine 2-oxide in the cytosol. GTP 8,9-lyase (cyclic pyranopterin monophosphate-forming) (EC 4.1.99.22), encoded by CP136423_1_1766.
- L-Cysteine + a [ThiI sulfur-carrier protein]-L-cysteine -> L-Alanine + a ThiI persulfide in the cytosol. RXN-9787 (EC 2.8.1.7), encoded by CP136423_1_2013 or CP136423_1_2443.
- 2 Reducedferredoxin + a ThiI persulfide + Adenylated-ThiS-Proteins -> AMP + 2 Oxidizedferredoxin + a [ThiI sulfur-carrier protein]-L-cysteine + C-terminal Gly-NH-CH(2)-C(O)SH residue in the cytosol. RXN-9788 (EC 2.8.1.7), encoded by CP136423_1_2013 or CP136423_1_2443.